Lactose and Galactose Uptake and Utilization in Staphylococcus aureus subsp. aureus MSSA476
Subsystem of Staphylococcus_aureus_subsp._aureus_MSSA476_SEED_model (yw595/SEED), a genome-scale metabolic model of Staphylococcus aureus subsp. aureus MSSA476. It holds 4 reactions and 4 genes.

reaction | equation | compartment | EC | gene rule | PMID
rxn02332: Lactose 6-phosphate 6-phosphogalactohydrolase | H2O + Lactose-6-phosphate <-> beta-D-Glucose + 6-Phospho-D-galactose | cytosol | 3.2.1.85 | peg.2065 | -
rxn01171: alpha-D-Glucose 1-epimerase | D-Glucose <-> beta-D-Glucose | cytosol | 5.1.3.3 | peg.2207 | -
rxn02318: D-Galactose 6-phosphate ketol-isomerase | 6-Phospho-D-galactose <-> D-Tagatose 6-phosphate | cytosol | 5.3.1.26 | peg.2070 | -
rxn00787: D-Tagatose 1,6-bisphosphate triosephosphate lyase | D-Tagatose 1,6-biphosphate <-> Glycerone-phosphate + Glyceraldehyde3-phosphate | cytosol | 4.1.2.40 | peg.2068 | -